lane121s003964_megahit (franciscozorrilla/soil_auxo): Vitamins and Cofactor Biosynthesis
Organism: an organism or community that the file does not name
4 reactions and 3 genes.
The model file names no subsystems; reactions are grouped by the subsystem or pathway that their identifiers have in BiGG, VMH, KEGG or MetaCyc, so a group may be only a fragment of its pathway.

- CoA + H2O => 2 H+ + Pantetheine 4'-phosphate + Adenosine 3',5'-bisphosphate in the cytosol. Acyl Carrier Protein Synthase (EC 3.6.1.-), encoded by k141_73_flag_0_multi_308_3876_len_1381611_1249. KEGG R10747; MetaNetX MNXR95402.
- Adenosyl-cobyric acid + 1-Aminopropan-2-ol + ATP => Adenosyl cobinamide + ADP + H+ + Phosphate in the cytosol. Adenosylcobinamide-phosphate synthase (EC 6.3.1.10), encoded by k141_77_flag_1_multi_352_9859_len_598219_111. KEGG R07302; MetaNetX MNXR95438.
- Adenosyl-cobyric acid + D-1-Aminopropan-2-ol O-phosphate + ATP => Adenosyl cobinamide phosphate + ADP + H+ + Phosphate in the cytosol. Adenosylcobinamide-phosphate synthase (EC 6.3.1.10), encoded by k141_77_flag_1_multi_352_9859_len_598219_111. Rhea 21896, 21897; KEGG R06529; MetaNetX MNXR95439.
- D-4'-Phosphopantothenate + CTP + L-Cysteine => N-((R)-4-Phosphopantothenoyl)-L-cysteine + CDP + H+ + Phosphate in the cytosol. Phosphopantothenate-cysteine ligase (EC 6.3.2.5), encoded by k141_37_flag_0_multi_311_3333_len_968611_634. MetaNetX MNXR103118.